One subsystem of AGORA 1.03 Enterococcus saccharolyticus DSM8903, a genome-scale metabolic model of Enterococcus saccharolyticus DSM8903: 7 reactions and 6 genes.

reaction | equation | compartment | EC | gene rule | PMID
2-Hydroxybutyrate:NAD+ Oxidoreductase | 2-Hydroxybutyrate + NAD+ <-> 2-Oxobutanoate + H+ + NADH | cytosol | 1.1.1.27 | g.1031.peg.308 | -
Acetoacetyl Coenzyme A:Acetate Coa-Transferase | acetoacetate + ATP + CoA -> Acetoacetyl-CoA + AMP + Diphosphate | cytosol | 6.2.1.16 | g.1031.peg.743 and g.1031.peg.743 | -
3-Oxopropanoate:NADP+ oxidoreductase (decarboxylating, CoA-acetylating) | CoA + 3-oxopropanoate + NADP+ <-> H+ + Malonyl-CoA + NADPH | cytosol | - | g.1031.peg.460 | -
Malonyl CoA pyruvate carboxytransferase | Malonyl-CoA + pyruvate <-> Acetyl-CoA + Oxaloacetate | cytosol | - | g.1031.peg.1024 | -
S 2 Methyl 3 oxopropanoyl CoA pyruvate carboxyltransferase | (S)-methylmalonyl-CoA(5-) + pyruvate <-> Oxaloacetate + Propanoyl-CoA | cytosol | - | g.1031.peg.1024 | -
Phosphate acetyltransferase | phosphate + Propanoyl-CoA -> CoA + Propanoyl phosphate | cytosol | 2.3.1.222, 2.3.1.8 | g.1031.peg.1419 | -
Propionate kinase | ADP + Propanoyl phosphate <-> ATP + propionate | cytosol | 2.7.2.15 | g.1031.peg.1263 | -

Subsystem: Propanoate metabolism